output_orthofinder_from_CFT073 (PaulineGHG/aucomana): streptorubin B biosynthesis
Organism: an organism or community that the file does not name
19 reactions and 6 genes.

reaction | equation | compartment | EC | gene rule | PMID
acetoacetyl-[acyl-carrier protein] reductase | an acetoacetyl-[acp] + NADPH + H+ => a (3R)-3-hydroxybutanoyl-[acp] + NADP+ | cytosol | - | LF82_320 | -
(3R)-3-hydroxybutanoyl-[acyl-carrier-protein] hydratase | a (3R)-3-hydroxybutanoyl-[acp] => H2O + a (2E)-but-2-enoyl-[acp] | cytosol | - | LF82_0604 | -
crotonyl-[acp] reductase | a (2E)-but-2-enoyl-[acp] + NADH + H+ => a butanoyl-[acp] + NAD+ | cytosol | - | LF82_0610 | -
3-oxo-hexanoyl-[acyl-carrier protein] synthase | a butanoyl-[acp] + a malonyl-[acp] + H+ => a 3-oxohexanoyl-[acp] + CO2 + a soluble [acyl-carrier protein] | cytosol | - | (LF82_0609) or (LF82_0607) or (LF82_0605) | -
3-hydroxyhexanoyl-[acyl-carrier protein] reductase | a 3-oxohexanoyl-[acp] + NADPH + H+ => a (3R)-3-hydroxyhexanoyl-[acp] + NADP+ | cytosol | - | LF82_320 | -
3-hydroxydecanoyl-[acyl-carrier-protein] dehydratase | a (3R)-3-hydroxyhexanoyl-[acp] => a (2E)-hex-2-enoyl-[acp] + H2O | cytosol | - | LF82_0604 | -
trans hex-2-enoyl-[acp]-reductase | a (2E)-hex-2-enoyl-[acp] + NADH + H+ => a hexanoyl-[acp] + NAD+ | cytosol | - | LF82_0610 | -
3-oxo-octanoyl-[acyl-carrier protein] synthase | a hexanoyl-[acp] + a malonyl-[acp] + H+ => a 3-oxooctanoyl-[acp] + CO2 + a soluble [acyl-carrier protein] | cytosol | - | (LF82_0609) or (LF82_0607) or (LF82_0605) | -
3-oxo-octanoyl-[acyl-carrier protein] reductase | a 3-oxooctanoyl-[acp] + H+ + NADPH => NADP+ + a (3R)-3-hydroxyoctanoyl-[acp] | cytosol | - | LF82_320 | -
3-hydroxydecanoyl-[acyl-carrier-protein] dehydratase | a (3R)-3-hydroxyoctanoyl-[acp] => a (2E)-oct-2-enoyl-[acp] + H2O | cytosol | - | LF82_0604 | -
trans oct-2-enoyl-[acp] reductase | a (2E)-oct-2-enoyl-[acp] + NADH + H+ => an octanoyl-[acp] + NAD+ | cytosol | - | LF82_0610 | -
3-oxo-decanoyl-[acyl-carrier protein] synthase | an octanoyl-[acp] + a malonyl-[acp] + H+ => a 3-oxodecanoyl-[acp] + CO2 + a soluble [acyl-carrier protein] | cytosol | - | (LF82_0609) or (LF82_0607) or (LF82_0605) | -
3-oxo-decanoyl-[acyl-carrier protein] reductase | a 3-oxodecanoyl-[acp] + NADPH + H+ => a (3R)-3-hydroxydecanoyl-[acp] + NADP+ | cytosol | - | LF82_320 | -
3-hydroxydecanoyl-[acyl-carrier-protein] dehydratase | a (3R)-3-hydroxydecanoyl-[acp] => a (2E)-dec-2-enoyl-[acp] + H2O | cytosol | - | LF82_0604 | -
trans-Δ2-decenoyl-[acp]-reductase | a (2E)-dec-2-enoyl-[acp] + NADH + H+ => a decanoyl-[acyl-carrier protein] + NAD+ | cytosol | - | LF82_0610 | -
3-oxo-dodecanoyl-[acyl-carrier protein] synthase | a decanoyl-[acyl-carrier protein] + a malonyl-[acp] + H+ => a 3-oxododecanoyl-[acp] + CO2 + a soluble [acyl-carrier protein] | cytosol | - | (LF82_0609) or (LF82_0607) or (LF82_0605) | -
3-oxo-dodecanoyl-[acyl-carrier protein] reductase | a 3-oxododecanoyl-[acp] + NADPH + H+ => a (3R)-3-hydroxydodecanoyl-[acp] + NADP+ | cytosol | - | LF82_320 | -
3-hydroxydecanoyl-[acyl-carrier-protein] dehydratase | a (3R)-3-hydroxydodecanoyl-[acp] => a (2E)-dodec-2-enoyl-[acp] + H2O | cytosol | - | LF82_0604 | -
trans dodec-2-enoyl-[acp] reductase | a (2E)-dodec-2-enoyl-[acp] + NADH + H+ => a dodecanoyl-[acp] + NAD+ | cytosol | - | LF82_0610 | -

Genes: LF82_0604, LF82_320, LF82_0609, LF82_0607, LF82_0605, LF82_0610